EMBL GEMs Cupriavidus metallidurans CH34: Valine, leucine and isoleucine degradation
Organism: Cupriavidus metallidurans CH34
5 reactions and 5 genes.
The model file names no subsystems; reactions are grouped by the subsystem or pathway that their identifiers have in BiGG, VMH, KEGG or MetaCyc, so a group may be only a fragment of its pathway.

1. 3-hydroxyacyl-CoA dehydratase (3-hydroxyisobutyryl-CoA) (mitochondria), EC 4.2.1.17
   H2O + 2-Methylprop-2-enoyl-CoA -> (S)-3-Hydroxyisobutyryl-CoA  (cytosol)

2. 2 Methylprop 2 enoyl CoA  2 Methylbut 2 enoyl CoA, EC 4.2.1.17
   H2O + Trans-2-Methylbut-2-enoyl-CoA <-> (S)-3-Hydroxy-2-methylbutyryl-CoA  (cytosol)
   Genes: WP_011517183.1 or WP_011517849.1

3. 3 hydroxyacyl CoA dehydrogenase  2 Methylacetoacetyl CoA, EC 1.1.1.35
   Nicotinamide adenine dinucleotide + (S)-3-Hydroxy-2-methylbutyryl-CoA <-> H+ + Nicotinamide adenine dinucleotide - reduced + 2-Methyl-3-acetoacetyl-CoA  (cytosol)
   Genes: WP_011515264.1

4. 2-Methylacetyl-CoA thiolase, EC 2.3.1.9
   Coenzyme A + 2-Methyl-3-acetoacetyl-CoA -> Acetyl-CoA + Propanoyl-CoA  (cytosol)
   Genes: WP_011516121.1 or WP_029308421.1

5. 2-oxoisovalerate dehydrogenase (acylating; 3-methyl-2-oxopentanoate), EC 1.2.1.25
   (S)-3-Methyl-2-oxopentanoate + Coenzyme A + Nicotinamide adenine dinucleotide -> CO2 + Nicotinamide adenine dinucleotide - reduced + 2-Methylbutanoyl-CoA  (cytosol)